# Selenocompound metabolism - Lysobacter sp. FW306-1B-D06B
KEGG pathway lyf00450
Organism: Lysobacter sp. FW306-1B-D06B (Prokaryotes > Bacteria > other Gammaproteobacteria > Lysobacter)
Projected from a reference pathway through KEGG orthologs, so not all of it need apply to this organism.
Only part of this genome's gene assignments is listed here.
Class: Metabolism > Metabolism of other amino acids

## Reactions
* Selenate => Adenylyl selenate. ATP + Selenate <=> Diphosphate + Adenylyl selenate (R04929, EC 2.7.7.4). Catalysed by sulfate adenylyltransferase subunit 2: cysD (AAFF32_17965).
